One subsystem of YL27 (AGStecher/OMM12-Resource), a genome-scale metabolic model of an organism or community that the file does not name: 11 reactions and 6 genes.

- NAD + L-Malate <-> H+ + NADH + Oxaloacetate in the cytosol. (S)-malate:NAD+ oxidoreductase (EC 1.1.1.37), encoded by QQR08684_1.
- CO2 + Succinatesemialdehyde-thiamindiphosphateanion -> H+ + TPP + 2-Oxoglutarate in the cytosol. alpha-ketoglutarate decarboxylase (EC 4.1.1.71), encoded by QQR10416_1.
- H+ + 2-Oxoglutarate -> CO2 + 4-Oxobutanoate in the cytosol. 2-Oxoglutarate carboxy-lyase (EC 4.1.1.71), encoded by QQR10416_1.
- H+ + 2-Oxoglutarate + Isochorismate -> CO2 + Pyruvate + SHCHC in the cytosol. menaquinone biosynthesis protein-related (EC 4.1.1.71), encoded by QQR10416_1.
- L-Malate <-> H2O + Fumarate in the cytosol. (S)-malate hydro-lyase (fumarate-forming) (EC 4.2.1.2), encoded by QQR08563_1.
- Fumarate + Menaquinol 8 -> Succinate + Menaquinone 8 in the cytosol. fumarate reductase (EC 1.3.5.1), encoded by QQR07851_1 and (QQR08270_1 or QQR10396_1).
- Succinate + Ubiquinone-8 -> Fumarate + Ubiquinol-8 in the cytosol. fumarate reductase complex (i.e. FRD, involved in anaerobic respiration, repressed in aerobic respiration) (EC 1.3.5.1), encoded by QQR08270_1 or QQR10396_1.
- Fumarate + 2-Demethylmenaquinol 8 -> Succinate + 2-Demethylmenaquinone 8 in the cytosol. fumarate reductase (EC 1.3.5.1), encoded by QQR07851_1 and (QQR08270_1 or QQR10396_1).
- Succinate + Ubiquinone-6 -> Fumarate + Ubiquinol-6 in the cytosol. Succinic dehydrogenase (EC 1.3.5.1), encoded by QQR08270_1 or QQR10396_1.
- Fumarate [cytosol] + mql7 [extracellular space] <-> Succinate [cytosol] + Menaquinone 7 [extracellular space]. succinate dehydrogenase (menaquinol 7:0 proton) (EC 1.3.5.1), encoded by QQR07851_1 and (QQR08270_1 or QQR10396_1).
- Fumarate [cytosol] + methymenaquinol 7 [extracellular space] -> Succinate [cytosol] + methylmenaquinone 7 [extracellular space]. succinate dehydrogenase (methylmenaquinol 7: 0proton) (EC 1.3.5.1), encoded by QQR07851_1 and (QQR08270_1 or QQR10396_1).

Subsystem: TCA cycle IV (2-oxoglutarate decarboxylase)